Gut microbiome atlas model msp_1093: Reactions with no subsystem (part 1 of 2)
Organism: [Clostridium] sp. 27 14 (metagenomic species pangenome msp_1093)
329 reactions.

- 2 Melitose <=> Sucrose + 1F-alpha-D-Galactosylraffinose in the cytosol. Raffinose:raffinose alpha-D-galactosyltransferase (EC 2.4.1.166), no gene assigned.
- Phosphate + PPi => H2O + Triphosphate in the cytosol. Triphosphate phosphohydrolase (EC 3.6.1.25, 3.6.1.1), no gene assigned.
- ADP + H+ + Triphosphate => ATP + PPi in the cytosol. ATP:polyphosphate phosphotransferase (EC 2.7.4.1), no gene assigned.
- AMP + H+ + Triphosphate <=> ADP + PPi in the cytosol. adenylate kinase (Inorganic triphosphate) (EC 2.7.4.3), no gene assigned.
- H2O + Adenosine 3-5-bisphosphate => Phosphate + AMP + H+ in the cytosol. Adenosine 3',5'-bisphosphate 3'(2')-phosphohydrolase (EC 3.1.3.7), no gene assigned.
- D-glucose-6-phosphate <=> D-fructose-6-phosphate in the cytosol. D-Glucose-6-phosphate ketol-isomerase (EC 5.3.1.9), no gene assigned.
- PPi + D-fructose-6-phosphate => Phosphate + H+ + D-fructose-1,6-bisphosphate in the cytosol. Pyrophosphate:D-fructose-6-phosphate 1-phosphotransferase (EC 2.7.1.90), no gene assigned.
- CTP + D-fructose-6-phosphate => CDP + D-fructose-1,6-bisphosphate in the cytosol. CTP:D-fructose-6-phosphate 1-phosphotransferase (EC 2.7.1.11), no gene assigned.
- Phosphoenolpyruvate + CDP => Pyruvate + CTP in the cytosol. CTP:pyruvate O2-phosphotransferase (EC 2.7.1.40), no gene assigned.
- TPP + ALCTT <=> Pyruvate + 2-Hydroxyethyl-ThPP in the cytosol. 2-Acetolactate pyruvate-lyase (carboxylating) (EC 2.2.1.6), no gene assigned.
- CoA + Pyruvate + Oxidizedferredoxin => CO2 + Acetyl-CoA + H+ + Reducedferredoxin in the cytosol. rxn05938 (EC 1.2.7.1), no gene assigned.
- Acetyl-CoA + Maltose => CoA + Acetyl-maltose in the cytosol. Acetyl-CoA:maltose O-acetyltransferase (EC 2.3.1.79), no gene assigned.
- Acetyl-CoA + Chloramphenicol => CoA + Chloramphenicol 3-acetate in the cytosol. Acetyl-CoA:chloramphenicol O3-acetyltransferase (EC 2.3.1.28), no gene assigned.
- Acetyl-CoA + beta-D-Galactoside => CoA + 6-Acetyl-beta-D-galactoside in the cytosol. Acyl-CoA:beta-D-galactoside 6-acetyltransferase (EC 2.3.1.18), no gene assigned.
- Acetyl-CoA + Carboxybiotin-carboxyl-carrier protein => Malonyl-CoA + Holo-[carboxylase] in the cytosol. Acetyl-CoA:carbon-dioxide ligase (ADP-forming) (EC 6.4.1.2), no gene assigned.
- 54.613 H2O + 59.98 ATP + 0.001787 NAD + 4.5e-05 NADH + 0.000335 NADPH + 0.000112 NADP + 0.000168 CoA + 0.01128 NH3 + 0.000223 FAD + 0.000223 Pyridoxal phosphate + 0.000223 S-Adenosyl-L-methionine + 0.000279 Acetyl-CoA + 0.2557 L-Glutamate + 0.000223 Heme + 0.003008 Mn2+ + 0.5953 Glycine + 0.003008 Zn2+ + 0.4991 L-Alanine + 0.2091 GTP + 0.3334 L-Lysine + 0.2342 L-Aspartate + 0.000223 GSH + 0.00376 Sulfate + 0.2874 L-Arginine + 0.1298 CTP + 0.2557 L-Glutamine + 0.2097 L-Serine + 0.000223 TPP + 0.003008 Cu2+ + 0.1493 L-Methionine + 0.1401 UTP + 0.004512 Ca2+ + 0.05523 L-Tryptophan + 0.18 L-Phenylalanine + 0.134 L-Tyrosine + 3.1e-05 Malonyl-CoA + 9.8e-05 Succinyl-CoA + 0.08899 L-Cysteine + 0.000223 Tetrahydrofolate + 0.004512 Cl- + 0.4378 L-Leucine + 0.02481 dATP + 0.03327 Putrescine + 0.0921 L-Histidine + 0.000223 5-10-Methylenetetrahydrofolate + 0.2148 L-Proline + 0.2342 L-Asparagine + 0.003008 Co2+ + 0.4119 L-Valine + 0.2465 L-Threonine + 0.000223 10-Formyltetrahydrofolate + 0.000223 Chorismate + 0.000223 Riboflavin + 0.02561 dGTP + 0.007519 Mg + 0.006744 Spermidine + 0.2823 L-Isoleucine + 0.000223 5-Methyltetrahydrofolate + 0.02561 dCTP + 0.02481 TTP + 0.000223 Siroheme + 5.5e-05 Bactoprenyl diphosphate + 0.006767 Fe2+ + 0.006767 fe3 + 0.001345 two linked disacharide tripeptide murein units (uncrosslinked, middle of chain) + 0.000605 two disacharide linked murein units, tripeptide crosslinked tetrapeptide (A2pm->D-ala) (middle of chain) + 0.005381 two linked disacharide tetrapeptide murein units (uncrosslinked, middle of chain) + 0.005448 two disacharide linked murein units, tetrapeptide corsslinked tetrapeptide (A2pm->D-ala) (middle of chain) + 0.000673 three disacharide linked murein units (tetrapeptide crosslinked tetrapeptide (A2pm->D-ala) & tetrapeptide corsslinked tetrapeptide (A2pm->D-ala)) (middle of chain) => 59.81 ADP + 58.8062 Phosphate + 0.7498 PPi + 59.81 H+ + Biomass in the cytosol. Biomass_Bacteria, no gene assigned.
- ATP + H2CO3 + Holo-[carboxylase] <=> ADP + Phosphate + H+ + Carboxybiotin-carboxyl-carrier protein in the cytosol. biotin-carboxyl-carrier-protein:carbon-dioxide ligase (ADP-forming) (EC 6.3.4.14), no gene assigned.
- Acetyl-CoA + D-Glucose => CoA + 6-Acetyl-D-glucose in the cytosol. D-glucose O-acetyltransferase (EC 2.3.1.79), no gene assigned.
- Acetyl-CoA + Histone-L-lysine => CoA + Acetylhistone in the cytosol. Acetyl-CoA:histone acetyltransferase (EC 2.3.1.48), no gene assigned.
- 2 L-Glutamate + Oxidizedferredoxin <=> 2-Oxoglutarate + L-Glutamine + 2 H+ + Reducedferredoxin in the cytosol. L-Glutamate:ferredoxin oxidoreductase (transaminating) (EC 1.4.7.1), no gene assigned.
- NADPH + CO2 + 2-Oxoglutarate => NADP + 2 H+ + Oxalosuccinate in the cytosol. Oxalosuccinate:NADP+ oxidoreductase (decarboxylating) (EC 1.1.1.42), no gene assigned.
- CO2 + H+ + Succinyl-CoA + Reducedferredoxin <=> CoA + 2-Oxoglutarate + Oxidizedferredoxin in the cytosol. 2-oxoglutarate synthase (rev) (EC 1.2.7.3), no gene assigned.
- NADH + 2-Oxoglutarate + H+ => NAD + 2-Hydroxyglutarate in the cytosol. rxn11732 (EC 1.1.1.95), no gene assigned.
- 2 Oxidizedferredoxin + H2 => 2 H+ + 2 Reducedferredoxin in the cytosol. Reduced ferredoxin:H+ oxidoreductase (EC 1.12.7.2), no gene assigned.
- CoA + 2-Oxobutyrate + Oxidizedferredoxin <=> CO2 + H+ + Propionyl-CoA + Reducedferredoxin in the cytosol. 2-oxobutanoate:ferredoxin 2-oxidoreductase (CoA-propionylating) (EC 1.2.7.1, 1.2.7.2), no gene assigned.
- CO2 + H+ + S-2-(Indol-3-yl)acetyl-CoA + Reducedferredoxin => CoA + Indolepyruvate + Oxidizedferredoxin in the cytosol. 3-(indol-3-yl)pyruvate:ferredoxin oxidoreductase (EC 1.2.7.8), no gene assigned.
- CoA + Pyruvate + FMN + H+ => CO2 + Acetyl-CoA + FMNH2 in the cytosol. PDH2 (EC 1.2.7.1), no gene assigned.
- 5-10-Methylenetetrahydrofolate + dUMP + FMNH2 <=> FMN + Tetrahydrofolate + dTMP in the cytosol. TMDSf (EC 2.1.1.45), no gene assigned.
- NAD + Tetrahydrofolate => NADH + 3 H+ + Folate in the cytosol. 5,6,7,8-Tetrahydrofolate:NAD+ oxidoreductase (EC 1.5.1.3), no gene assigned.
- NADP + Tetrahydrofolate => NADPH + 3 H+ + Folate in the cytosol. 5,6,7,8-Tetrahydrofolate:NADP+ oxidoreductase (EC 1.5.1.3), no gene assigned.
- H2O + Pyruvate + Glyceraldehyde3-phosphate => Phosphate + CO2 + 1-Deoxy-D-xylulose in the cytosol. Hypothetical enzyme, no gene assigned.
- L-Tyrosine + L-Cysteine + 1-Deoxy-D-xylulose => H2O + CO2 + NH3 + Pyruvate + 2 H+ + 4-Methyl-5--2-hydroxyethyl-thiazole + 4-Hydroxy-benzylalcohol in the cytosol. thiazole synthesis from xylulose, no gene assigned.
- Pyruvate + dCTP <=> Phosphoenolpyruvate + dCDP in the cytosol. rxn90004 (EC 2.7.1.40), no gene assigned.
- UDP + Phosphoenolpyruvate => Pyruvate + UTP in the cytosol. UTP:pyruvate O2-phosphotransferase (EC 2.7.1.40), no gene assigned.
- Pyruvate + TTP <=> Phosphoenolpyruvate + dTDP in the cytosol. rxn90005 (EC 2.7.1.40), no gene assigned.
- Phosphoenolpyruvate + IDP => Pyruvate + ITP in the cytosol. ITP:pyruvate O2-phosphotransferase (EC 2.7.1.40), no gene assigned.
- ITP + D-fructose-6-phosphate => IDP + D-fructose-1,6-bisphosphate in the cytosol. ITP:D-fructose-6-phosphate 1-phosphotransferase (EC 2.7.1.11), no gene assigned.
- AMP + ITP <=> ADP + IDP in the cytosol. adentylate kinase (ITP) (EC 2.7.4.3), no gene assigned.
- ITP + Sedoheptulose7-phosphate => IDP + Sedoheptulose 1,7-bisphosphate in the cytosol. ITP:Sedoheptulose 7-phosphate 1-phosphotransferase (EC 2.7.1.11), no gene assigned.
- UTP + D-fructose-6-phosphate => UDP + D-fructose-1,6-bisphosphate in the cytosol. UTP:D-fructose-6-phosphate 1-phosphotransferase (EC 2.7.1.11), no gene assigned.
- UTP + Sedoheptulose7-phosphate => UDP + Sedoheptulose 1,7-bisphosphate in the cytosol. UTP:Sedoheptulose 7-phosphate 1-phosphotransferase (EC 2.7.1.11), no gene assigned.
- UTP + N-Acetyl-D-glucosamine1-phosphate <=> PPi + UDP-N-acetyl-D-galactosamine in the cytosol. UDP-N-acetylglucosamine diphosphorylase (EC 2.7.7.23), no gene assigned.
- H2O + UDP-N-acetyl-D-galactosamine => UMP + N-Acetyl-D-galactosamine 1-phosphate in the cytosol. UDP-N-acetyl-D-galactosamine pyrophosphohydrolase (periplasm) (EC 3.6.1.45), no gene assigned.
- Undecaprenylphosphate + UDP-N-acetylmuramoyl-L-alanyl-D-glutamyl-L-lysyl-D-alanyl-D-alanine <=> UMP + N-acetylmuramoyl-L-alanyl-D-glutamyl-L-lysyl-D-alanyl-D-alanine-diphosphoundecaprenol in the cytosol. UDPMurAc(oyl-L-Ala-D-gamma-Glu-L-Lys-D-Ala-D-Ala):undecaprenyl- (EC 2.7.8.13), no gene assigned.
- UDP-N-acetylglucosamine + N-acetylmuramoyl-L-alanyl-D-glutamyl-L-lysyl-D-alanyl-D-alanine-diphosphoundecaprenol <=> UDP + Undecaprenyl-diphospho-N-acetylmuramoyl-(N-acetylglucosamine)-L-alanyl-D-glutamyl-L-lysyl-D-alanyl-D-alanine in the cytosol. UDP-N-acetylglucosamine-N-acetylmuramyl-(pentapeptide)pyrophosphoryl-undecaprenol N-acetylglucosamine transferase (EC 2.4.1.227), no gene assigned.
- H2O + N-Acetyl-D-galactosamine 1-phosphate => Phosphate + H+ + N-Acetyl-D-chondrosamine in the cytosol. N-acetyl-D-galactosamine 1-phosphatase (periplasm) (EC 3.1.3.10), no gene assigned.
- NAD + 4-Hydroxy-benzylalcohol <=> NADH + H+ + p-Hydroxybenzaldehyde in the cytosol. 4-hydroxy-benzyl-alcohol dehydrogenase, no gene assigned.
- 2-Oxobutyrate + 2-Hydroxyethyl-ThPP => TPP + 2-Aceto-2-hydroxybutanoate in the cytosol. (S)-2-Aceto-2-hydroxybutanoate pyruvate-lyase (carboxylating) (EC 2.2.1.6), no gene assigned.
- TPP + D-Xylulose5-phosphate <=> Glyceraldehyde3-phosphate + 2-(1,2-Dihydroxyethyl)-TPP in the cytosol. D-xylulose-5-phosphate:thiamin diphosphate (EC 2.2.1.1, 2.2.1.3), no gene assigned.
- TPP + Sedoheptulose7-phosphate <=> ribose-5-phosphate + 2-(1,2-Dihydroxyethyl)-TPP in the cytosol. D-Sedoheptulose-7-phosphate:thiamin diphosphate (EC 2.2.1.1), no gene assigned.
- CTP + Sedoheptulose7-phosphate => CDP + Sedoheptulose 1,7-bisphosphate in the cytosol. CTP:Sedoheptulose 7-phosphate 1-phosphotransferase (EC 2.7.1.11), no gene assigned.
- CTP + 1,2-didodecanoyl-sn-glycerol 3-phosphate <=> PPi + CDP-1,2-didodecanoylglycerol in the cytosol. CDP-diacylglycerol synthetase (n-C12:0) (EC 2.7.7.41), no gene assigned.
- Glycerol-3-phosphate + CDP-1,2-didodecanoylglycerol <=> CMP + Phosphatidylglycerophosphate didodecanoyl in the cytosol. Phosphatidylglycerol synthase (n-C12:0) (EC 2.7.8.5), no gene assigned.
- CTP + 1,2-ditetradecanoyl-sn-glycerol 3-phosphate <=> PPi + CDP-1,2-ditetradecanoylglycerol in the cytosol. CDP-diacylglycerol synthetase (n-C14:0) (EC 2.7.7.41), no gene assigned.
- Glycerol-3-phosphate + CDP-1,2-ditetradecanoylglycerol <=> CMP + Phosphatidylglycerophosphate ditetradecanoyl in the cytosol. Phosphatidylglycerol synthase (n-C14:0) (EC 2.7.8.5), no gene assigned.
- CTP + 1,2-ditetradec-7-enoyl-sn-glycerol 3-phosphate <=> PPi + CDP-1,2-ditetradec-7-enoylglycerol in the cytosol. CDP-diacylglycerol synthetase (n-C14:1) (EC 2.7.7.41), no gene assigned.
- Glycerol-3-phosphate + CDP-1,2-ditetradec-7-enoylglycerol <=> CMP + Phosphatidylglycerophosphate ditetradec-7-enoyl in the cytosol. Phosphatidylglycerol synthase (n-C14:1) (EC 2.7.8.5), no gene assigned.
- CTP + 1,2-dihexadecanoyl-sn-glycerol 3-phosphate <=> PPi + CDP-1,2-dihexadecanoylglycerol in the cytosol. CDP-diacylglycerol synthetase (n-C16:0) (EC 2.7.7.41), no gene assigned.
- Glycerol-3-phosphate + CDP-1,2-dihexadecanoylglycerol => CMP + Phosphatidylglycerophosphate dihexadecanoyl in the cytosol. Phosphatidylglycerol synthase (n-C16:0) (EC 2.7.8.5), no gene assigned.
- CTP + 1,2-dihexadec-9-enoyl-sn-glycerol 3-phosphate <=> PPi + CDP-1,2-dihexadec-9-enoylglycerol in the cytosol. CDP-diacylglycerol synthetase (n-C16:1) (EC 2.7.7.41), no gene assigned.
- Glycerol-3-phosphate + CDP-1,2-dihexadec-9-enoylglycerol <=> CMP + Phosphatidylglycerophosphate dihexadec-9-enoyl in the cytosol. Phosphatidylglycerol synthase (n-C16:1) (EC 2.7.8.5), no gene assigned.
- CTP + 1,2-dioctadecanoyl-sn-glycerol 3-phosphate <=> PPi + CDP-1,2-dioctadecanoylglycerol in the cytosol. CDP-diacylglycerol synthetase (n-C18:0) (EC 2.7.7.41), no gene assigned.
- Glycerol-3-phosphate + CDP-1,2-dioctadecanoylglycerol <=> CMP + Phosphatidylglycerophosphate dioctadecanoyl in the cytosol. Phosphatidylglycerol synthase (n-C18:0) (EC 2.7.8.5), no gene assigned.
- CTP + 1,2-dioctadec-11-enoyl-sn-glycerol 3-phosphate <=> PPi + CDP-1,2-dioctadec-11-enoylglycerol in the cytosol. CDP-diacylglycerol synthetase (n-C18:1) (EC 2.7.7.41), no gene assigned.
- Glycerol-3-phosphate + CDP-1,2-dioctadec-11-enoylglycerol <=> CMP + Phosphatidylglycerophosphate dioctadec-11-enoyl in the cytosol. Phosphatidylglycerol synthase (n-C18:1) (EC 2.7.8.5), no gene assigned.
- CTP + flavodoxin (reduced) <=> H2O + dCTP + flavodoxin (oxidized) in the cytosol. ribonucleoside-triphosphate reductase (CTP) (flavodoxin), no gene assigned.
- NADPH + H+ + flavodoxin (oxidized) <=> NADP + flavodoxin (reduced) in the cytosol. flavodoxin reductase (NADPH) (EC 1.18.1.2), no gene assigned.
- ATP + flavodoxin (reduced) <=> H2O + dATP + flavodoxin (oxidized) in the cytosol. ribonucleoside-triphosphate reductase (ATP) (flavodoxin), no gene assigned.
- H+ + dATP + 3-Phosphoglycerate <=> dADP + 1,3-Bisphospho-D-glycerate in the cytosol. rxn90003 (EC 2.7.2.3), no gene assigned.
- H+ + 3-Phosphoglycerate + dGTP <=> 1,3-Bisphospho-D-glycerate + dGDP in the cytosol. rxn90002 (EC 2.7.2.3), no gene assigned.
- CTP + Mevalonic acid => CDP + 5-phosphomevalonate in the cytosol. mevalonate kinase (ctp) (EC 2.7.1.36), no gene assigned.
- CTP + L-Cysteine + 4-phosphopantothenate => Phosphate + H+ + CDP + (R)-4'-Phosphopantothenoyl-L-cysteine in the cytosol. phosphopantothenate-cysteine ligase (EC 6.3.2.5), no gene assigned.
- CTP + 1,2-diisoheptadecanoyl-sn-glycerol 3-phosphate <=> PPi + CDP-1,2-diisoheptadecanoylglycerol in the cytosol. isoheptadecanoyl-phosphatidate cytidylyltransferase (EC 2.7.7.41), no gene assigned.
- Glycerol-3-phosphate + CDP-1,2-diisoheptadecanoylglycerol => CMP + Diisoheptadecanoylphosphatidylglycerophosphate in the cytosol. isoheptadecanoyl-CDPdiacylglycerol:sn-glycerol-3-phosphate 3-phosphatidyltransferase (EC 2.7.8.5), no gene assigned.
- CTP + 1,2-dianteisoheptadecanoyl-sn-glycerol 3-phosphate <=> PPi + CDP-1,2-dianteisoheptadecanoylglycerol in the cytosol. anteisoheptadecanoyl-phosphatidate cytidylyltransferase (EC 2.7.7.41), no gene assigned.
- Glycerol-3-phosphate + CDP-1,2-dianteisoheptadecanoylglycerol => CMP + Dianteisoheptadecanoylphosphatidylglycerophosphate in the cytosol. anteisoheptadecanoyl-CDPdiacylglycerol:sn-glycerol-3-phosphate 3-phosphatidyltransferase (EC 2.7.8.5), no gene assigned.
- CTP + 1,2-diisotetradecanoyl-sn-glycerol 3-phosphate <=> PPi + CDP-1,2-diisotetradecanoylglycerol in the cytosol. isotetradecanoyl-phosphatidate cytidylyltransferase (EC 2.7.7.41), no gene assigned.
- Glycerol-3-phosphate + CDP-1,2-diisotetradecanoylglycerol => CMP + Diisotetradecanoylphosphatidylglycerophosphate in the cytosol. isotetradecanoyl-CDPdiacylglycerol:sn-glycerol-3-phosphate 3-phosphatidyltransferase (EC 2.7.8.5), no gene assigned.
- CTP + 1,2-diisopentadecanoyl-sn-glycerol 3-phosphate <=> PPi + CDP-1,2-diisopentadecanoylglycerol in the cytosol. isopentadecanoyl-phosphatidate cytidylyltransferase (EC 2.7.7.41), no gene assigned.
- Glycerol-3-phosphate + CDP-1,2-diisopentadecanoylglycerol => CMP + Diisopentadecanoylphosphatidylglycerophosphate in the cytosol. isopentadecanoyl-CDPdiacylglycerol:sn-glycerol-3-phosphate 3-phosphatidyltransferase (EC 2.7.8.5), no gene assigned.
- CTP + 1,2-dianteisopentadecanoyl-sn-glycerol 3-phosphate <=> PPi + CDP-1,2-dianteisopentadecanoylglycerol in the cytosol. anteisopentadecanoyl-phosphatidate cytidylyltransferase (EC 2.7.7.41), no gene assigned.
- Glycerol-3-phosphate + CDP-1,2-dianteisopentadecanoylglycerol => CMP + Dianteisopentadecanoylphosphatidylglycerophosphate in the cytosol. anteisopentadecanoyl-CDPdiacylglycerol:sn-glycerol-3-phosphate 3-phosphatidyltransferase (EC 2.7.8.5), no gene assigned.
- CTP + 1,2-diisohexadecanoyl-sn-glycerol 3-phosphate <=> PPi + CDP-1,2-diisohexadecanoylglycerol in the cytosol. isohexadecanoyl-phosphatidate cytidylyltransferase (EC 2.7.7.41), no gene assigned.
- Glycerol-3-phosphate + CDP-1,2-diisohexadecanoylglycerol => CMP + Diisohexadecanoylphosphatidylglycerophosphate in the cytosol. isohexadecanoyl-CDPdiacylglycerol:sn-glycerol-3-phosphate 3-phosphatidyltransferase (EC 2.7.8.5), no gene assigned.
- D-mannose-6-phosphate <=> D-fructose-6-phosphate in the cytosol. D-Mannose-6-phosphate ketol-isomerase (EC 5.3.1.8), no gene assigned.
- H2O + S-Ribosylhomocysteine => D-Ribose + Homocysteine in the cytosol. S-(5-deoxy-D-ribos-5-yl)-L-homocysteine homocysteine-lyase (EC 4.4.1.21), no gene assigned.
- H2O + Nebularine <=> D-Ribose + Purine in the cytosol. N-D-ribosylpurine ribohydrolase (EC 3.2.2.1), no gene assigned.
- Phosphate + H+ + Nebularine <=> Purine + Ribose 1-phosphate in the cytosol. Purine nucleoside:orthophosphate ribosyltransferase (EC 2.4.2.1), no gene assigned.
- Phosphate + N-D-Ribosylpyrimidine <=> Pyrimidine + Ribose 1-phosphate in the cytosol. Pyrimidine-nucleoside:orthophosphate alpha-D-ribosyltransferase (EC 2.4.2.2), no gene assigned.
- Citrate <=> Isocitrate in the cytosol. citrate hydro-lyase (EC 4.2.1.3), no gene assigned.
- H2O + Brachiose => 2 D-Glucose in the cytosol. Isomaltose 6-alpha-D-glucanohydrolase (EC 3.2.1.10), no gene assigned.
- Maltose + Maltohexaose <=> D-Glucose + Maltoheptaose in the cytosol. Amylomaltase (maltohexaose) (EC 2.4.1.25), no gene assigned.
- ATP + D-Glucose => ADP + beta-D-Glucose 6-phosphate in the cytosol. Glucokinase (EC 2.7.1.2), no gene assigned.
- H2O + alpha-Methyl-D-glucoside <=> D-Glucose + Methanol in the cytosol. beta-glucosidase (methyl-alpha-D-glucoside) (EC 3.2.1.21), no gene assigned.
- H2O + beta-Methylglucoside <=> D-Glucose + Methanol in the cytosol. beta-glucosidase (EC 3.2.1.21), no gene assigned.
- H2O + Protein glutamate methyl ester <=> H+ + Methanol + Protein glutamate in the cytosol. Protein-L-glutamate-O4-methyl-ester acylhydrolase (EC 3.1.1.61), no gene assigned.
- S-Adenosyl-L-methionine + Protein glutamate => S-Adenosyl-homocysteine + Protein glutamate methyl ester in the cytosol. S-Adenosyl-L-methionine:protein-L-glutamate O-methyltransferase (EC 2.1.1.80), no gene assigned.
- 2 S-Adenosyl-L-methionine + 2 H+ + Uroporphyrin III <=> 2 S-Adenosyl-homocysteine + Sirohydrochlorin in the cytosol. S-Adenosyl-L-methionine:uroporphyrin-III C-methyltransferase (EC 2.1.1.107), no gene assigned.
- S-Adenosyl-L-methionine + Arsenite <=> S-Adenosyl-homocysteine + 2 H+ + Methylarsonate in the cytosol. S-adenosyl-L-methionine:arsenite As-methyltransferase (EC 2.1.1.137), no gene assigned.
- 2 S-Adenosyl-L-methionine + UroporphyrinogenIII <=> 2 S-Adenosyl-homocysteine + 4 H+ + Sirohydrochlorin in the cytosol. uroporphyrinogen methyltransferase (EC 2.1.1.107), no gene assigned.
- Fe2+ + Sirohydrochlorin <=> 2 H+ + Siroheme in the cytosol. sirohydrochlorin ferrochelatase, no gene assigned.
- H2O + Oleate => (R)-10-Hydroxystearate in the cytosol. (R)-10-Hydroxystearate 10-hydro-lyase (EC 4.2.1.53), no gene assigned.
- H2O + D-O-Phosphoserine => Phosphate + H+ + D-Serine in the cytosol. D-O-Phosphoserine phosphohydrolase (EC 3.1.3.3), no gene assigned.
- dTDPglucose <=> dTDP-galactose in the cytosol. dTDPglucose 4-epimerase (EC 5.1.3.2), no gene assigned.
- 2-Oxo-3-hydroxyisovalerate => ALCTT in the cytosol. 2-Acetolactate methylmutase (EC 5.4.99.3, 1.1.1.86), no gene assigned.
- H2O + 3'-Ribonucleotide => Phosphate + H+ + Ribonucleoside in the cytosol. 3'-Ribonucleotide phosphohydrolase (EC 3.1.3.6), no gene assigned.
- H2O + 2',3'-Cyclic nucleotide => Nucleoside 3'-phosphate in the cytosol. Nucleoside-2',3'-cyclic-phosphate 3'-nucleotidohydrolase (EC 3.1.4.16), no gene assigned.
- H2O + N-Acetylmuramoyl-Ala <=> L-Alanine + N-Acetyl-D-muramoate in the cytosol. N-Acetylmuramoyl-Ala amidohydrolase (EC 3.5.1.28), no gene assigned.
- H2O + N-Acetylmuramoyl-Ala <=> L-Alanine + N-Acetylmuramate in the cytosol. N-Acetylmuramoyl-Ala amidohydrolase (EC 3.5.1.28), no gene assigned.
- H2O + Globoside => N-Acetyl-D-chondrosamine + Trihexosylceramide in the cytosol. Trihexosylceramide N-acetylhexosaminohydrolase (EC 3.2.1.52), no gene assigned.
- 3-Phospho-D-erythronate <=> H2O + Phosphoenol-4-deoxy-3-tetrulosonate in the cytosol. 3-Phospho-D-erythronate hydro-lyase (EC 4.2.1.11), no gene assigned.
- NADP + Phosphate + L-Glutamate1-semialdehyde <=> NADPH + L-Glutamyl 1-phosphate in the cytosol. (S)-4-Amino-5-oxopentanoate:NADP+ 5-oxidoreductase (EC 1.2.1.41), no gene assigned.
- H2O + Glycodeoxycholate <=> Glycine + Deoxycholate in the cytosol. Glycodeoxycholate amidohydrolase (EC 3.5.1.24), no gene assigned.
- H2O + Taurodeoxycholate <=> Taurine + Deoxycholate in the cytosol. Taurodeoxycholate amidohydrolase (EC 3.5.1.24), no gene assigned.
- H2O + ATP + Selenomethionine <=> Phosphate + PPi + Se-Adenosylselenomethionine in the cytosol. ATP:L-methione S-adenosyltransferase (EC 2.5.1.6), no gene assigned.
- NADPH + H+ + GDP-4-oxo-L-rhamnose => NADP + GDP-L-rhamnose in the cytosol. dTDP-6-deoxy-L-mannose:NADP+ 4-oxidoreductase (EC 1.1.1.133), no gene assigned.
- NAD + 5beta-Cholestane-3alpha,7alpha,26-triol <=> NADH + H+ + 3alpha,7alpha-Dihydroxy-5beta-cholestan-26-al in the cytosol. rxn03282 (EC 1.1.1.1), no gene assigned.
- H2O + Selenocystathionine <=> NH3 + 2-Oxobutyrate + Selenocysteine in the cytosol. Selenocystathionine Lysteine-lyase (deaminating) (EC 4.4.1.1), no gene assigned.
- 2 H2O + 4 H+ + Bilirubin-bisglucuronoside => 2 Glucuronate + D-Urobilinogen in the cytosol. Bilirubin beta-diglucuronide glucuronosohydrolase (EC 3.2.1.31), no gene assigned.
- 2 H2O + 6 H+ + Bilirubin-bisglucuronoside + Donor <=> 2 Glucuronate + D-Urobilinogen + Oxidized donor in the cytosol. Bilirubin beta-diglucuronide glucuronosohydrolase (EC 1.-.-.-, 3.2.1.31), no gene assigned.
- H2O + GQ1 => Neu5Ac + GT1b in the cytosol. Acylneuraminyl hydrolase (EC 3.2.1.18), no gene assigned.
- H2O + GT1b => Neu5Ac + GD1b in the cytosol. rxn03467 (EC 3.2.1.18), no gene assigned.
- trans-3-Chloro-2-propene-1-ol => 2 H+ + 3-Chloroallyl aldehyde in the cytosol. rxn03548 (EC 1.1.1.1), no gene assigned.
- cis-3-Chloro-2-propene-1-ol => 2 H+ + 3-Chloroallyl aldehyde in the cytosol. rxn03549 (EC 1.1.1.1), no gene assigned.
- Isopentenyldiphosphate + all-trans-Hexaprenyl diphosphate => PPi + all-trans-Heptaprenyl diphosphate in the cytosol. trans-hexaprenyltranstransferase (EC 2.5.1.30), no gene assigned.
- Isopentenyldiphosphate + all-trans-Heptaprenyl diphosphate => PPi + Farnesylfarnesylgeraniol in the cytosol. rxn12008 (EC 2.5.1.-), no gene assigned.
- Isopentenyldiphosphate + Farnesylfarnesylgeraniol => PPi + Solanesyl diphosphate in the cytosol. (E)-octaprenyl-diphosphate:isopentenyl-diphosphate (EC 2.5.1.11), no gene assigned.
- Isopentenyldiphosphate + Solanesyl diphosphate => PPi + all trans Decaprenyl diphosphate in the cytosol. (E)-nonaprenyl-diphosphate:isopentenyl-diphosphatenonaprenyltranstransferase (EC 2.5.1.-), no gene assigned.
- Isopentenyldiphosphate + all trans Decaprenyl diphosphate => PPi + Bactoprenyl diphosphate in the cytosol. di-trans,poly-cis-decaprenyl-diphosphate:isopentenyl-diphosphate (EC 2.5.1.31), no gene assigned.
- Undecaprenyl-diphospho-N-acetylmuramoyl--N-acetylglucosamine-L-ala-D-glu-meso-2-6-diaminopimeloyl-D-ala-D-ala + two linked disacharide pentapeptide murein units (uncrosslinked, middle of chain) <=> Bactoprenyl diphosphate + three linked disacharide pentapeptide murein units (uncrosslinked, middle of chain) in the cytosol. murein polymerizing transglycosylase 2 (three linked units), no gene assigned.
- three linked disacharide pentapeptide murein units (uncrosslinked, middle of chain) <=> 2 D-Alanine + three disacharide linked murein units (pentapeptide crosslinked tetrapeptide (A2pm->D-ala) tetrapeptide corsslinked tetrapeptide (A2pm->D-ala)) (middle of chain) in the cytosol. murein crosslinking transpeptidase 1A:(A2pm->D-ala) (periplasm), no gene assigned.
- H2O + two disacharide linked murein units, pentapeptide crosslinked tetrapeptide (A2pm->D-ala) (middle of chain) <=> D-Alanine + two disacharide linked murein units, tetrapeptide corsslinked tetrapeptide (A2pm->D-ala) (middle of chain) in the cytosol. murein D,D-carboxypeptidase (murein5px4p) (periplasm) (EC 3.4.16.4), no gene assigned.
- H2O + three disacharide linked murein units (pentapeptide crosslinked tetrapeptide (A2pm->D-ala) tetrapeptide corsslinked tetrapeptide (A2pm->D-ala)) (middle of chain) <=> D-Alanine + three disacharide linked murein units (tetrapeptide crosslinked tetrapeptide (A2pm->D-ala) & tetrapeptide corsslinked tetrapeptide (A2pm->D-ala)) (middle of chain) in the cytosol. murein D,D-carboxypeptidase (murein5px4px4p) (periplasm) (EC 3.4.16.4), no gene assigned.
- H2O + two linked disacharide pentapeptide murein units (uncrosslinked, middle of chain) <=> D-Alanine + two linked disacharide pentapeptide and tetrapeptide murein units (uncrosslinked, middle of chain) in the cytosol. murein D,D-carboxypeptidase (murein5p5p) (periplasm) (EC 3.4.16.4), no gene assigned.
- H2O + two linked disacharide pentapeptide and tetrapeptide murein units (uncrosslinked, middle of chain) <=> D-Alanine + two linked disacharide tetrapeptide murein units (uncrosslinked, middle of chain) in the cytosol. murein D,D-carboxypeptidase (murein5p4p) (periplasm) (EC 3.4.16.4), no gene assigned.
- H2O + two linked disacharide pentapeptide and tripeptide murein units (uncrosslinked, middle of chain) <=> D-Alanine + two linked disacharide tetrapeptide and tripeptide murein units (uncrosslinked, middle of chain) in the cytosol. murein D,D-carboxypeptidase (murein5p3p) (periplasm) (EC 3.4.16.4), no gene assigned.
- H2O + two linked disacharide tetrapeptide murein units (uncrosslinked, middle of chain) <=> D-Alanine + two linked disacharide tetrapeptide and tripeptide murein units (uncrosslinked, middle of chain) in the cytosol. murein L,D-carboxypeptidase (murein4p4p) (periplasm) (EC 3.4.17.13), no gene assigned.
- H2O + two linked disacharide tetrapeptide and tripeptide murein units (uncrosslinked, middle of chain) <=> D-Alanine + two linked disacharide tripeptide murein units (uncrosslinked, middle of chain) in the cytosol. murein L,D-carboxypeptidase (murein4p3p) (periplasm) (EC 3.4.17.13), no gene assigned.
- H2O + two disacharide linked murein units, pentapeptide crosslinked tetrapeptide (A2pm->D-ala) (middle of chain) <=> two linked disacharide pentapeptide and tetrapeptide murein units (uncrosslinked, middle of chain) in the cytosol. murein D,D-endopeptidase (murein5px4p) (periplasm), no gene assigned.
- H2O + 5'-Ribonucleotide => Phosphate + H+ + Ribonucleoside in the cytosol. 5'-ribonucleotide phosphohydrolase (EC 3.1.3.5), no gene assigned.
- ATP + CoA + H+ + fa1 => PPi + AMP + fa1coa in the cytosol. FACOAL140(ISO) (EC 6.2.1.3), no gene assigned.
- Glycerol-3-phosphate + 0.1 Palmitoyl-CoA + 0.03 strcoa + 0.03 Myristoyl-CoA + 0.07 fa11coa + 0.17 fa12coa + 0.01 fa1coa + 0.2 fa3coa + 0.34 fa4coa + 0.05 fa6coa <=> CoA + 0.01 1ag3p_BS in the cytosol. G3POA_BS (EC 2.3.1.15), no gene assigned.
- Glycerol-3-phosphate + 0.1 Palmitoyl-CoA + 0.03 strcoa + 0.03 Myristoyl-CoA + 0.07 Iso-C17:0 CoA + 0.17 Anteiso-C17:0 CoA + 0.01 Iso-C14:0 CoA + 0.2 Iso-C15:0 CoA + 0.34 Anteiso-C15:0 CoA + 0.05 Iso-C16:0 CoA <=> CoA + 0.01 1ag3p_BS in the cytosol. glycerol-3-phosphate O-acyltransferase (EC 2.3.1.15), no gene assigned.
- Glycerol-3-phosphate + fa1coa => CoA + 1-isotetradecanoyl-sn-glycerol 3-phosphate in the cytosol. isotetradecanoyl-glycerol-3-phosphate O-acyltransferase (EC 2.3.1.15), no gene assigned.
- fa1coa + 1-isotetradecanoyl-sn-glycerol 3-phosphate => CoA + 1,2-diisotetradecanoyl-sn-glycerol 3-phosphate in the cytosol. isotetradecanoyl-1-acylglycerol-3-phosphate O-acyltransferase (EC 2.3.1.51), no gene assigned.
- ATP + CoA + H+ + fa4 => PPi + AMP + fa4coa in the cytosol. FACOAL150(anteiso) (EC 6.2.1.3), no gene assigned.
- Glycerol-3-phosphate + fa4coa => CoA + 1-anteisopentadecanoyl-sn-glycerol 3-phosphate in the cytosol. anteisopentadecanoyl-glycerol-3-phosphate O-acyltransferase (EC 2.3.1.15), no gene assigned.
- fa4coa + 1-anteisopentadecanoyl-sn-glycerol 3-phosphate => CoA + 1,2-dianteisopentadecanoyl-sn-glycerol 3-phosphate in the cytosol. anteisopentadecanoyl-1-acylglycerol-3-phosphate O-acyltransferase (EC 2.3.1.51), no gene assigned.
- ATP + CoA + H+ + fa3 => PPi + AMP + fa3coa in the cytosol. FACOAL150(ISO) (EC 6.2.1.3), no gene assigned.
- Glycerol-3-phosphate + fa3coa => CoA + 1-isopentadecanoyl-sn-glycerol 3-phosphate in the cytosol. isopentadecanoyl-glycerol-3-phosphate O-acyltransferase (EC 2.3.1.15), no gene assigned.
- fa3coa + 1-isopentadecanoyl-sn-glycerol 3-phosphate => CoA + 1,2-diisopentadecanoyl-sn-glycerol 3-phosphate in the cytosol. isopentadecanoyl-1-acylglycerol-3-phosphate O-acyltransferase (EC 2.3.1.51), no gene assigned.
- ATP + CoA + H+ + fa6 => PPi + AMP + fa6coa in the cytosol. FACOAL160(ISO) (EC 6.2.1.3), no gene assigned.
- Glycerol-3-phosphate + fa6coa => CoA + 1-isohexadecanoyl-sn-glycerol 3-phosphate in the cytosol. isohexadecanoyl-glycerol-3-phosphate O-acyltransferase (EC 2.3.1.15), no gene assigned.
- fa6coa + 1-isohexadecanoyl-sn-glycerol 3-phosphate => CoA + 1,2-diisohexadecanoyl-sn-glycerol 3-phosphate in the cytosol. isohexadecanoyl-1-acylglycerol-3-phosphate O-acyltransferase (EC 2.3.1.51), no gene assigned.
- ATP + CoA + H+ + fa12 => PPi + AMP + fa12coa in the cytosol. FACOAL170(anteiso) (EC 6.2.1.3), no gene assigned.
- Glycerol-3-phosphate + fa12coa => CoA + 1-anteisoheptadecanoyl-sn-glycerol 3-phosphate in the cytosol. anteisoheptadecanoyl-glycerol-3-phosphate O-acyltransferase (EC 2.3.1.15), no gene assigned.
- fa12coa + 1-anteisoheptadecanoyl-sn-glycerol 3-phosphate => CoA + 1,2-dianteisoheptadecanoyl-sn-glycerol 3-phosphate in the cytosol. anteisoheptadecanoyl-1-acylglycerol-3-phosphate O-acyltransferase (EC 2.3.1.51), no gene assigned.
- ATP + CoA + H+ + fa11 => PPi + AMP + fa11coa in the cytosol. FACOAL170(ISO) (EC 6.2.1.3), no gene assigned.
- Glycerol-3-phosphate + fa11coa => CoA + 1-isoheptadecanoyl-sn-glycerol 3-phosphate in the cytosol. isoheptadecanoyl-glycerol-3-phosphate O-acyltransferase (EC 2.3.1.15), no gene assigned.
- fa11coa + 1-isoheptadecanoyl-sn-glycerol 3-phosphate => CoA + 1,2-diisoheptadecanoyl-sn-glycerol 3-phosphate in the cytosol. isoheptadecanoyl-1-acylglycerol-3-phosphate O-acyltransferase (EC 2.3.1.51), no gene assigned.
- CoA + Myristoyl-ACP <=> Myristoyl-CoA + ACP in the cytosol. tetradecanoyl-ACP:[acyl-carrier-protein] transferase (EC 2.3.1.1), no gene assigned.
- Glycerol-3-phosphate + Myristoyl-CoA => CoA + 1-tetradecanoyl-sn-glycerol 3-phosphate in the cytosol. myristoyl-glycerol-3-phosphate O-acyltransferase (EC 2.3.1.15), no gene assigned.